SRR9274689.asm1 (Gibbons-Lab/2021_microbiome_course_data): Amino Acid Metabolism
Organism: an organism or community that the file does not name
52 reactions and 22 genes.
The model file names no subsystems; reactions are grouped by the subsystem or pathway that their identifiers have in BiGG, VMH, KEGG or MetaCyc, so a group may be only a fragment of its pathway.

1. 2-Acetolactate methylmutase (2ACLMM)
   (S)-2-Acetolactate => 2-Oxo-3-hydroxyisovalerate  (cytosol)
   Genes: k141_170_13

2. (R)-2,3-Dihydroxy-3-methylbutanoate:NADP+ oxidoreductase (KARA4)
   (R)-2,3-Dihydroxy-3-methylbutanoate + NADP+ <=> 2-Oxo-3-hydroxyisovalerate + H+ + NADPH  (cytosol)
   Genes: k141_170_13

3. 2 methylbutanal dehydrogenase acid forming (2MBALDH)
   2 methylbutyraldehyde + H2O + NAD+ <=> 2 methyl butanoic acid + 2 H+ + NADH  (cytosol)

4. 2 methylbutanoic acid transport H symport (2MBAt6)
   2 methyl butanoic acid [cytosol] + H+ [cytosol] <=> 2 methyl butanoic acid [extracellular space] + H+ [extracellular space]

5. Acetolactate synthase (ACLS_b), EC 2.2.1.6
   (S)-2-Acetolactate + Thiamine diphosphate <=> Hydroxy ethyl Thiamin diphosphate + Pyruvate  (cytosol)
   Genes: k141_170_16

6. O3-Acetyl-L-serine acetate-lyase (adding hydrogen sulfide) (ACSERHS)
   O-Acetyl-L-serine + Reduced thioredoxin + Thiosulfate => Acetate + L-Cysteine + Sulfite + Oxidized thioredoxin + H+  (cytosol)
   Genes: k141_194_6

7. Aspartate transaminase (ASPTA4)
   2-Oxoglutarate + L-Cysteine => L-Glutamate + Mercaptopyruvate  (cytosol)
   Genes: k141_73_25

8. Aminopeptidase (AMPEP5)
   Ala L glu L + H2O <=> L-Alanine + L-Glutamate  (cytosol)
   Genes: k141_87_2

9. L-alanine dehydrogenase (ALAD_L), EC 1.4.1.1
   L-Alanine + H2O + NAD+ => H+ + NADH + Ammonium + Pyruvate  (cytosol)
   Genes: k141_183_5
   Rhea 18405, 18406; KEGG R00396; MetaNetX MNXR95687

10. Aminopeptidase (AMPEP12)
   Ala-Gln + H2O <=> L-Alanine + L-Glutamine  (cytosol)
   Genes: k141_87_2

11. Aminopeptidase (AMPEP13)
   Ala L asp L + H2O <=> L-Alanine + L-Aspartate  (cytosol)
   Genes: k141_87_2

12. Aminopeptidase (AMPEP14)
   H2O + H+ + Met L ala L C8H16N2O3S <=> L-Alanine + L-Methionine  (cytosol)
   Genes: k141_87_2

13. Aminopeptidase (AMPEP2)
   Ala-L-Thr-L + H2O <=> L-Alanine + L-Threonine  (cytosol)
   Genes: k141_87_2

14. Aminopeptidase (AMPEP4)
   L-alanylglycine + H2O <=> L-Alanine + Glycine  (cytosol)
   Genes: k141_87_2

15. Aminopeptidase (AMPEP6)
   Ala-Leu + H2O <=> L-Alanine + L-Leucine  (cytosol)
   Genes: k141_87_2

16. Aminopeptidase (AMPEP7)
   Ala-His + H2O <=> L-Alanine + L-Histidine  (cytosol)
   Genes: k141_87_2

17. Gly-Leu aminopeptidase (GLYLEUAP)
   Gly-Leu + H2O <=> Glycine + L-Leucine + H+  (cytosol)
   Genes: k141_87_2

18. Aminopeptidase (AMPEP1)
   Gly asn L + H2O <=> L-Asparagine + Glycine  (cytosol)
   Genes: k141_87_2

19. Aminopeptidase (AMPEP10)
   Gly asp L + H2O <=> L-Aspartate + Glycine  (cytosol)
   Genes: k141_87_2

20. Argininosuccinate synthase, reversible (ARGSS2)
   L-Aspartate + ATP + L-Citrulline => AMP + N(omega)-(L-Arginino)succinate + Diphosphate + H+  (cytosol)
   Genes: k141_19_20

21. L-Aspartate 2-oxoglutarate aminotransferase (LASP2OA)
   L-Arogenate + Oxaloacetate <=> L-Aspartate + Prephenate + H+  (cytosol)
   Genes: k141_58_62

22. Aminopeptidase (AMPEP3)
   Gly-Gln + H2O <=> L-Glutamine + Glycine  (cytosol)
   Genes: k141_87_2

23. Carbamoyl-phosphate synthase (glutamine-hydrolysing) (CBPS_1)
   2 ATP + L-Glutamine + H2O + Bicarbonate => 2 ADP + Carbamoyl phosphate + L-Glutamate + 2 H+ + Phosphate  (cytosol)
   Genes: k141_58_72 and k141_58_73

24. Aminopeptidase (AMPEP8)
   Gly glu L + H2O <=> L-Glutamate + Glycine  (cytosol)
   Genes: k141_87_2

25. Aminopeptidase (AMPEP9)
   Gly-Met + H2O <=> Glycine + L-Methionine  (cytosol)
   Genes: k141_87_2

26. Gly-Cys aminopeptidase (GLYCYSAP)
   Gly-Cys + H2O <=> L-Cysteine + Glycine + H+  (cytosol)
   Genes: k141_87_2

27. Gly-Phe aminopeptidase (GLYPHEAP)
   Gly-Phe + H2O <=> Glycine + L-Phenylalanine + H+  (cytosol)
   Genes: k141_87_2

28. Gly-Try aminopeptidase (GLYTYRAP)
   Gly-Tyr + H2O <=> Glycine + L-Tyrosine + H+  (cytosol)
   Genes: k141_87_2

29. Aminopeptidase (AMPEP11)
   Gly pro L C7H12N2O3 + H2O => Glycine + H+ + L-Proline  (cytosol)
   Genes: k141_87_2

30. Aminopeptidase (AMPEP16)
   H2O + Lysine-glutamine-glycine tripeptide => L-Glutamate + Glycine + L-Lysine  (cytosol)
   Genes: k141_87_2

31. Aminopeptidase (AMPEP17)
   Glycine-glycine-glutamine tripeptide + H2O => L-Glutamine + 2 Glycine  (cytosol)
   Genes: k141_87_2

32. Aminopeptidase (AMPEP18)
   H2O + Serine-glutamine-glycine tripeptide => L-Glutamate + Glycine + L-Serine  (cytosol)
   Genes: k141_87_2

33. Aspartate-semialdehyde dehydrogenase (ASAD_1)
   4-Phospho-L-aspartate + NADPH + H+ <=> L-Aspartate 4-semialdehyde + NADP+ + Phosphate  (cytosol)
   Genes: k141_268_65

34. Carboxyspermidine dehydrogenase (CSPMDDH), EC 1.5.1.43
   L-Aspartate 4-semialdehyde + H+ + NADPH + Putrescine => Carboxyspermidine + H2O + NADP+  (cytosol)
   Genes: k141_150_63
   Rhea 34111, 34112; KEGG R09079; MetaNetX MNXR96936

35. Carboxynorspermidine decarboxylase (CSPMDDC), EC 4.1.1.96
   Carboxyspermidine + H+ => CO2 + Spermidine  (cytosol)
   Genes: k141_45_35
   Rhea 34095, 34096; KEGG R09081; MetaNetX MNXR96935

36. 3-deoxy-D-arabino-heptulosonate 7-phosphate synthetase (DDPA_1)
   D-Erythrose 4-phosphate + H2O + Phosphoenolpyruvate => 2-Dehydro-3-deoxy-D-arabino-heptonate 7-phosphate + Phosphate  (cytosol)
   Genes: k141_91_46

37. Homocitrate synthase (HCITS)
   Acetyl-CoA + 2-Oxoglutarate + H2O + 2 H+ => CoA + 2 Hydroxybutane 1 2 4 tricarboxylate C7H7O7  (cytosol)
   Genes: k141_220_2 or k141_220_5
   MetaNetX MNXR100572

38. 3-isopropylmalate dehydrogenase (IPMD_1)
   3-Carboxy-2-hydroxy-4-methylpentanoate + NAD+ => (2S)-2-isopropyl-3-oxosuccinate + H+ + NADH  (cytosol)
   Genes: k141_220_6

39. (2S)-2-isopropyl-3-oxosuccinate decarboxylation (spontaneous) (IPMD2)
   (2S)-2-isopropyl-3-oxosuccinate + H+ => 4-Methyl-2-oxopentanoate + CO2  (cytosol)

40. LL-diaminopimelate aminotransferase (LDAPAT), EC 2.6.1.83
   LL-2,6-Diaminoheptanedioate + 2-Oxoglutarate => L-Glutamate + H2O + H+ + 2,3,4,5-Tetrahydrodipicolinate  (cytosol)
   Genes: k141_58_62
   Rhea 23988, 23989; KEGG R07613; MetaNetX MNXR97144

41. L-Histidinol NAD oxidoreductase (LHISO)
   L-Histidinol + NAD+ => H+ + L-Histidinal + NADH  (cytosol)
   Genes: k141_189_5

42. L-Histidinal NAD oxidoreductase (LHIST)
   H2O + L-Histidinal + NAD+ => 2 H+ + L-Histidine + NADH  (cytosol)
   Genes: k141_189_5

43. Phosphoribosyl-ATP pyrophosphatase (PRATPP_1)
   H2O + 1-(5-Phosphoribosyl)-ATP => Diphosphate + 1-(5-Phosphoribosyl)-AMP + H+  (cytosol)
   Genes: k141_272_7

44. 2 oxobutanoyl coa phosphotransacetylation (PTAILE)
   2-Methylbutanoyl-CoA + Phosphate => 2 methylbutanoyl p + CoA  (cytosol)
   Genes: k141_268_42

45. 2 methylbutanoyl p acyl kinase (ACKILE)
   2 methylbutanoyl p + ADP => 2 methyl butanoic acid + ATP  (cytosol)
   Genes: k141_268_41

46. Isovaleryl coa phosphotransacetylation (PTALEU)
   Isovaleryl-CoA + Phosphate => CoA + Isovaleryl phosphate  (cytosol)
   Genes: k141_268_42

47. Isovaleryl p acyl kinase (ACKLEU)
   ADP + Isovaleryl phosphate => 3 methylbutanoic acid + ATP  (cytosol)
   Genes: k141_268_41

48. Isobutyryl phosphotransacetylase (PTAVAL)
   Isobutyryl-CoA + Phosphate => CoA + Isobutyryl phosphate  (cytosol)
   Genes: k141_268_42

49. Isobutyryl p acyl kinase (ACKVAL)
   ADP + Isobutyryl phosphate => 2 methylpropanoic acid + ATP  (cytosol)
   Genes: k141_268_41

50. 2 methylpropanoic acid transport H symport (2MPAt6)
   2 methylpropanoic acid [cytosol] + H+ [cytosol] <=> 2 methylpropanoic acid [extracellular space] + H+ [extracellular space]

51. Shikimate kinase (SHKK_1)
   ATP + Shikimate => ADP + Shikimate 5-phosphate + H+  (cytosol)
   Genes: k141_59_88

52. Phosphoserine:homoserine phosphotransferase (STPT1)
   L-Homoserine + O-Phospho-L-serine => O-Phospho-L-homoserine + L-Serine  (cytosol)
   MetaNetX MNXR104599

Genes: k141_170_13, k141_268_41, k141_170_16, k141_194_6, k141_183_5, k141_87_2, k141_19_20, k141_268_65, k141_73_25, k141_58_72, k141_58_73, k141_45_35, k141_150_63, k141_91_46, k141_220_2, k141_220_5, k141_220_6, k141_58_62, k141_189_5, k141_272_7, k141_268_42, k141_59_88